mycolate biosynthesis in an organism or community that the file does not name
Subsystem of BC (cumbof/muODE), a genome-scale metabolic model of an organism or community that the file does not name. It holds 79 reactions and 13 genes.

1. Propanoyl-CoA:carbon-dioxide ligase (ADP-forming) (rxn01355_c0), EC 6.4.1.3
   ATP + H2CO3 + Propionyl-CoA -> H+ + ADP + Phosphate + D-methylmalonyl-CoA  (cytosol)
   Genes: CP022412_2_3059 or CP022412_2_3277 or CP022412_2_3464

2. Dodecanoyl-[acyl-carrier protein]:malonyl-CoA C-acyltransferase(decarboxylating, oxoacyl- and enoyl-reducing) (rxn05324_c0), EC 2.3.1.85, 2.3.1.86
   H+ + NADH + (2E)-Dodecenoyl-[acp] -> NAD + Dodecanoyl-ACP  (cytosol)
   Genes: CP022412_2_1114 or CP022412_2_3154 or CP022412_2_421 or CP022412_2_980

3. dodecanoyl-[acyl-carrier-protein]:malonyl-[acyl-carrier-protein] C-acyltransferase (decarboxylating) (rxn05345_c0), EC 2.3.1.85, 2.3.1.86
   H+ + Dodecanoyl-ACP + Malonyl-acyl-carrierprotein- -> CO2 + 3-oxotetradecanoyl-acp + ACP  (cytosol)
   Genes: CP022412_2_1114 or CP022412_2_1161 or CP022412_2_2322 or CP022412_2_421 or CP022412_2_848 or CP022412_2_980

4. (3R)-3-Hydroxytetradecanoyl-[acyl-carrier-protein]:NADP+ oxidoreductase (rxn05342_c0), EC 2.3.1.85, 2.3.1.86
   NADP + HMA <-> H+ + NADPH + 3-oxotetradecanoyl-acp  (cytosol)
   Genes: CP022412_2_1114 or CP022412_2_1131 or CP022412_2_421 or CP022412_2_980

5. acetyl-CoA:[acyl-carrier-protein] S-acetyltransferase (rxn05349_c0), EC 2.3.1.85, 2.3.1.86
   Acetyl-CoA + ACP <-> CoA + Acetyl-ACP  (cytosol)
   Genes: CP022412_2_1114 or CP022412_2_1161 or CP022412_2_2322 or CP022412_2_421 or CP022412_2_980

6. Acyl-[acyl-carrier-protein]:malonyl-[acyl-carrier-protein] C-acyltransferase (decarboxylating) (rxn05347_c0), EC 2.3.1.85, 2.3.1.86
   H+ + Malonyl-acyl-carrierprotein- + Acetyl-ACP -> CO2 + Acetoacetyl-ACP + ACP  (cytosol)
   Genes: CP022412_2_1114 or CP022412_2_1161 or CP022412_2_2322 or CP022412_2_421 or CP022412_2_848 or CP022412_2_980

7. (3R)-3-Hydroxybutanoyl-[acyl-carrier protein]:NADP+ oxidoreductase (rxn05339_c0), EC 2.3.1.85, 2.3.1.86
   NADP + (R)-3-Hydroxybutanoyl-[acyl-carrier protein] <-> H+ + NADPH + Acetoacetyl-ACP  (cytosol)
   Genes: CP022412_2_1114 or CP022412_2_1131 or CP022412_2_421 or CP022412_2_980

8. Malonyl-CoA:[acyl-carrier-protein] S-malonyltransferase (rxn05465_c0), EC 2.3.1.85, 2.3.1.86
   Malonyl-CoA + ACP -> CoA + Malonyl-acyl-carrierprotein-  (cytosol)
   Genes: CP022412_2_1114 or CP022412_2_2618 or CP022412_2_421 or CP022412_2_980

9. Octanoyl-[acyl-carrier protein]:malonyl-[acyl-carrier-protein] C-acyltransferase (decarboxylating) (rxn05343_c0), EC 2.3.1.85, 2.3.1.86
   H+ + Octanoyl-ACP + Malonyl-acyl-carrierprotein- -> CO2 + 3-oxodecanoyl-acp + ACP  (cytosol)
   Genes: CP022412_2_1114 or CP022412_2_1161 or CP022412_2_2322 or CP022412_2_421 or CP022412_2_848 or CP022412_2_980

10. (3R)-3-Hydroxydecanoyl-[acyl-carrier-protein]:NADP+ oxidoreductase (rxn05338_c0), EC 2.3.1.85, 2.3.1.86
   H+ + NADPH + 3-oxodecanoyl-acp -> NADP + (R)-3-Hydroxydecanoyl-[acyl-carrier protein]  (cytosol)
   Genes: CP022412_2_1114 or CP022412_2_1131 or CP022412_2_421 or CP022412_2_980

11. (3R)-3-Hydroxybutanoyl-[acyl-carrier-protein] hydro-lyase (rxn05333_c0), EC 2.3.1.85, 2.3.1.86
   (R)-3-Hydroxydecanoyl-[acyl-carrier protein] <-> H2O + (2E)-Decenoyl-[acp]  (cytosol)
   Genes: CP022412_2_1114 or CP022412_2_1436 or CP022412_2_421 or CP022412_2_980

12. Decanoyl-[acyl-carrier protein]:malonyl-CoA C-acyltransferase(decarboxylating, oxoacyl- and enoyl-reducing) (rxn05327_c0), EC 2.3.1.85, 2.3.1.86
   H+ + NADH + (2E)-Decenoyl-[acp] -> NAD + Decanoyl-ACP  (cytosol)
   Genes: CP022412_2_1114 or CP022412_2_3154 or CP022412_2_421 or CP022412_2_980

13. Decanoyl-[acyl-carrier protein]:malonyl-[acyl-carrier-protein] C-acyltransferase (decarboxylating) (rxn05348_c0), EC 2.3.1.85, 2.3.1.86
   H+ + Decanoyl-ACP + Malonyl-acyl-carrierprotein- -> CO2 + 3-oxododecanoyl-acp + ACP  (cytosol)
   Genes: CP022412_2_1114 or CP022412_2_1161 or CP022412_2_2322 or CP022412_2_421 or CP022412_2_848 or CP022412_2_980

14. (3R)-3-Hydroxydodecanoyl-[acyl-carrier-protein]:NADP+ oxidoreductase (rxn05340_c0), EC 2.3.1.85, 2.3.1.86
   NADP + D-3-Hydroxydodecanoyl-[acp] <-> H+ + NADPH + 3-oxododecanoyl-acp  (cytosol)
   Genes: CP022412_2_1114 or CP022412_2_1131 or CP022412_2_421 or CP022412_2_980

15. Tetradecanoyl-[acyl-carrier protein]:malonyl-[acyl-carrier-protein] C-acyltransferase (decarboxylating) (rxn05344_c0), EC 2.3.1.85, 2.3.1.86
   H+ + Myristoyl-ACP + Malonyl-acyl-carrierprotein- -> CO2 + 3-oxohexadecanoyl-acp + ACP  (cytosol)
   Genes: CP022412_2_1114 or CP022412_2_1161 or CP022412_2_2322 or CP022412_2_421 or CP022412_2_848 or CP022412_2_980

16. (3R)-3-Hydroxypalmitoyl-[acyl-carrier-protein]:NADP+ oxidoreductase (rxn05336_c0), EC 2.3.1.85, 2.3.1.86
   NADP + R-3-hydroxypalmitoyl-acyl-carrierprotein- <-> H+ + NADPH + 3-oxohexadecanoyl-acp  (cytosol)
   Genes: CP022412_2_1114 or CP022412_2_1131 or CP022412_2_421 or CP022412_2_980

17. butyryl-[acyl-carrier protein]:malonyl-[acyl-carrier-protein] C-acyltransferase (decarboxylating) (rxn05346_c0), EC 2.3.1.85, 2.3.1.86
   H+ + Butyryl-ACP + Malonyl-acyl-carrierprotein- -> CO2 + 3-Oxohexanoyl-[acp] + ACP  (cytosol)
   Genes: CP022412_2_1114 or CP022412_2_1161 or CP022412_2_2322 or CP022412_2_421 or CP022412_2_848 or CP022412_2_980

18. (3R)-3-Hydroxyhexanoyl-[acyl-carrier-protein]:NADP+ oxidoreductase (rxn05337_c0), EC 2.3.1.85, 2.3.1.86
   NADP + D-3-Hydroxyhexanoyl-[acp] <-> H+ + NADPH + 3-Oxohexanoyl-[acp]  (cytosol)
   Genes: CP022412_2_1114 or CP022412_2_1131 or CP022412_2_421 or CP022412_2_980

19. hexanoyl-[acyl-carrier protein]:malonyl-[acyl-carrier-protein] C-acyltransferase (decarboxylating) (rxn05350_c0), EC 2.3.1.85, 2.3.1.86
   H+ + Hexanoyl-ACP + Malonyl-acyl-carrierprotein- -> CO2 + 3-oxooctanoyl-acp + ACP  (cytosol)
   Genes: CP022412_2_1114 or CP022412_2_1161 or CP022412_2_2322 or CP022412_2_421 or CP022412_2_848 or CP022412_2_980

20. (3R)-3-Hydroxyoctanoyl-[acyl-carrier-protein]:NADP+ oxidoreductase (rxn05341_c0), EC 2.3.1.85, 2.3.1.86
   NADP + (R)-3-Hydroxyoctanoyl-[acyl-carrier protein] <-> H+ + NADPH + 3-oxooctanoyl-acp  (cytosol)
   Genes: CP022412_2_1114 or CP022412_2_1131 or CP022412_2_421 or CP022412_2_980

21. 3-oxoacyl-[acyl-carrier-protein] synthase (n-C12:1) (rxn07997_c0), EC 2.3.1.179, 2.3.1.41
   H+ + Malonyl-acyl-carrierprotein- + cis-dec-3-enoyl-[acyl-carrier protein] -> CO2 + ACP + 3-oxo-cis-dodec-5-enoyl-[acyl-carrier protein]  (cytosol)
   Genes: CP022412_2_848

22. 3-oxoacyl-[acyl-carrier-protein] reductase (n-C12:1) (rxn07987_c0), EC 1.1.1.100
   H+ + NADPH + 3-oxo-cis-dodec-5-enoyl-[acyl-carrier protein] <-> NADP + (R)-3-hydroxy-cis-dodec-5-enoyl-[acyl-carrier protein]  (cytosol)
   Genes: CP022412_2_1131

23. 3-hydroxyacyl-[acyl-carrier-protein] dehydratase (n-C12:1) (rxn07976_c0), EC 4.2.1.59
   (R)-3-hydroxy-cis-dodec-5-enoyl-[acyl-carrier protein] -> H2O + trans-3-cis-5-dodecenoyl-[acyl-carrier protein]  (cytosol)
   Genes: CP022412_2_1436

24. enoyl-[acyl-carrier-protein] reductase (NADH) (n-C12:1) (rxn08386_c0), EC 1.3.1.9
   H+ + NADH + trans-3-cis-5-dodecenoyl-[acyl-carrier protein] <-> NAD + cis-dodec-5-enoyl-[acyl-carrier protein]  (cytosol)
   Genes: CP022412_2_3154

25. 3-oxoacyl-[acyl-carrier-protein] synthase (n-C14:1) (rxn07998_c0), EC 2.3.1.179, 2.3.1.41
   H+ + Malonyl-acyl-carrierprotein- + cis-dodec-5-enoyl-[acyl-carrier protein] -> CO2 + ACP + 3-oxo-cis-myristol-7-eoyl-[acyl-carrier protein]  (cytosol)
   Genes: CP022412_2_848

26. 3-oxoacyl-[acyl-carrier-protein] reductase (n-C14:1) (rxn07989_c0), EC 1.1.1.100
   H+ + NADPH + 3-oxo-cis-myristol-7-eoyl-[acyl-carrier protein] <-> NADP + (R)-3-hydroxy-cis-myristol-7-eoyl-[acyl-carrier protein]  (cytosol)
   Genes: CP022412_2_1131

27. 3-hydroxyacyl-[acyl-carrier-protein] dehydratase (n-C14:1) (rxn07977_c0), EC 4.2.1.59
   (R)-3-hydroxy-cis-myristol-7-eoyl-[acyl-carrier protein] -> H2O + trans-3-cis-7-myristoleoyl-[acyl-carrier protein]  (cytosol)
   Genes: CP022412_2_1436

28. enoyl-[acyl-carrier-protein] reductase (NADH) (n-C14:1) (rxn08390_c0), EC 1.3.1.9
   H+ + NADH + trans-3-cis-7-myristoleoyl-[acyl-carrier protein] <-> NAD + Tetradecenoyl-ACP  (cytosol)
   Genes: CP022412_2_3154

29. 3-oxoacyl-[acyl-carrier-protein] synthase (n-C16:1) (rxn08000_c0), EC 2.3.1.179, 2.3.1.41
   H+ + Malonyl-acyl-carrierprotein- + Tetradecenoyl-ACP -> CO2 + ACP + 3-oxo-cis-palm-9-eoyl-[acyl-carrier protein]  (cytosol)
   Genes: CP022412_2_848

30. 3-oxoacyl-[acyl-carrier-protein] reductase (n-C16:1) (rxn07991_c0), EC 1.1.1.100
   H+ + NADPH + 3-oxo-cis-palm-9-eoyl-[acyl-carrier protein] <-> NADP + (R)-3-hydroxy-cis-palm-9-eoyl-[acyl-carrier protein]  (cytosol)
   Genes: CP022412_2_1131

31. 3-hydroxyacyl-[acyl-carrier-protein] dehydratase (n-C16:1) (rxn07978_c0), EC 4.2.1.59
   (R)-3-hydroxy-cis-palm-9-eoyl-[acyl-carrier protein] -> H2O + trans-3-cis-9-palmitoleoyl-[acyl-carrier protein]  (cytosol)
   Genes: CP022412_2_1436

32. enoyl-[acyl-carrier-protein] reductase (NADH) (n-C16:1) (rxn08394_c0), EC 1.3.1.9
   H+ + NADH + trans-3-cis-9-palmitoleoyl-[acyl-carrier protein] <-> NAD + Hexadecenoyl-ACP  (cytosol)
   Genes: CP022412_2_3154

33. 3-oxoacyl-[acyl-carrier-protein] synthase (n-C18:1) (rxn08002_c0), EC 2.3.1.179, 2.3.1.41
   H+ + Malonyl-acyl-carrierprotein- + Hexadecenoyl-ACP -> CO2 + ACP + 3-oxo-cis-vacc-11-enoyl-[acyl-carrier protein]  (cytosol)
   Genes: CP022412_2_848

34. 3-oxoacyl-[acyl-carrier-protein] reductase (n-C18:1) (rxn07993_c0), EC 1.1.1.100
   H+ + NADPH + 3-oxo-cis-vacc-11-enoyl-[acyl-carrier protein] <-> NADP + (R)-3-hydroxy-cis-vacc-11-enoyl-[acyl-carrier protein]  (cytosol)
   Genes: CP022412_2_1131

35. 3-hydroxyacyl-[acyl-carrier-protein] dehydratase (n-C18:1) (rxn07980_c0), EC 4.2.1.59
   (R)-3-hydroxy-cis-vacc-11-enoyl-[acyl-carrier protein] -> H2O + trans-3-cis-11-vacceoyl-[acyl-carrier protein]  (cytosol)
   Genes: CP022412_2_1436

36. enoyl-[acyl-carrier-protein] reductase (NADH) (n-C18:1) (rxn08398_c0), EC 1.3.1.9
   H+ + NADH + trans-3-cis-11-vacceoyl-[acyl-carrier protein] <-> NAD + Octadecenoyl-ACP  (cytosol)
   Genes: CP022412_2_3154

37. 3-oxoacyl-[acyl-carrier-protein] synthase (n-C18:0) (rxn08001_c0), EC 2.3.1.179, 2.3.1.41
   H+ + Malonyl-acyl-carrierprotein- + Palmitoyl-ACP -> CO2 + ACP + 3-Oxooctadecanoyl-[acyl-carrier protein]  (cytosol)
   Genes: CP022412_2_848

38. 3-oxoacyl-[acyl-carrier-protein] reductase (n-C18:0) (rxn07992_c0), EC 1.1.1.100
   H+ + NADPH + 3-Oxooctadecanoyl-[acyl-carrier protein] <-> NADP + R-3-Hydroxyoctadecanoyl-acyl-carrierprotein-  (cytosol)
   Genes: CP022412_2_1131

39. 3-hydroxyacyl-[acyl-carrier-protein] dehydratase (n-C18:0) (rxn07979_c0), EC 4.2.1.59
   R-3-Hydroxyoctadecanoyl-acyl-carrierprotein- -> H2O + trans-octadec-2-enoyl-[acyl-carrier protein]  (cytosol)
   Genes: CP022412_2_1436

40. b-ketoacyl synthetase (Iso-C14:0) (rxn13667_c0), EC 2.3.1.179, 2.3.1.41
   12 H+ + 8 NADPH + 4 Malonyl-acyl-carrierprotein- + Iso-C6:0 ACP -> 4 CO2 + 4 H2O + 8 NADP + 4 ACP + Iso-C14:0 ACP  (cytosol)
   Genes: CP022412_2_848

41. b-ketoacyl synthetase (Iso-C15:0) (rxn13668_c0), EC 2.3.1.179, 2.3.1.41
   12 H+ + 8 NADPH + 4 Malonyl-acyl-carrierprotein- + Iso-C7:0 ACP -> 4 CO2 + 4 H2O + 8 NADP + 4 ACP + iso-C15:0 ACP  (cytosol)
   Genes: CP022412_2_848

42. b-ketoacyl synthetase (C15:0) (rxn13669_c0), EC 2.3.1.179, 2.3.1.41
   15 H+ + 10 NADPH + 5 Malonyl-acyl-carrierprotein- + Fatty Acid (n-C5:0 ACP) -> 5 CO2 + 5 H2O + 10 NADP + 5 ACP + pentadecanoyl-ACP (n-C15:0ACP)  (cytosol)
   Genes: CP022412_2_848

43. b-ketoacyl synthetase (Iso-C16:0) (rxn13671_c0), EC 2.3.1.179, 2.3.1.41
   15 H+ + 10 NADPH + 5 Malonyl-acyl-carrierprotein- + Iso-C6:0 ACP -> 5 CO2 + 5 H2O + 10 NADP + 5 ACP + Iso-C16:0 ACP  (cytosol)
   Genes: CP022412_2_848

44. b-ketoacyl synthetase (C17:0) (rxn13673_c0), EC 2.3.1.179, 2.3.1.41
   18 H+ + 12 NADPH + 6 Malonyl-acyl-carrierprotein- + Fatty Acid (n-C5:0 ACP) -> 6 CO2 + 6 H2O + 12 NADP + 6 ACP + heptadecanoyl-ACP (n-C17:0ACP)  (cytosol)
   Genes: CP022412_2_848

45. (3R)-3-Hydroxybutanoyl-[acyl-carrier-protein] hydro-lyase (rxn05329_c0), EC 4.2.1.59
   (R)-3-Hydroxybutanoyl-[acyl-carrier protein] -> H2O + But-2-enoyl-[acyl-carrier protein]  (cytosol)
   Genes: CP022412_2_1436

46. Butyryl-[acyl-carrier protein]:malonyl-CoA C-acyltransferase(decarboxylating, oxoacyl- and enoyl-reducing) (rxn05322_c0), EC 2.3.1.85, 2.3.1.86
   H+ + NADH + But-2-enoyl-[acyl-carrier protein] -> NAD + Butyryl-ACP  (cytosol)
   Genes: CP022412_2_1114 or CP022412_2_3154 or CP022412_2_421 or CP022412_2_980

47. 3-hydroxyacyl-[acyl-carrier-protein] dehydratase (n-C4:0) (rxn07981_c0), EC 4.2.1.59
   (R)-3-Hydroxyacyl-[acyl-carrier protein] <-> H2O + But-2-enoyl-[acyl-carrier protein]  (cytosol)
   Genes: CP022412_2_1436

48. (3R)-3-Hydroxybutanoyl-[acyl-carrier-protein] hydro-lyase (rxn05330_c0), EC 2.3.1.85, 2.3.1.86
   D-3-Hydroxyhexanoyl-[acp] <-> H2O + (2E)-Hexenoyl-[acp]  (cytosol)
   Genes: CP022412_2_1114 or CP022412_2_1436 or CP022412_2_421 or CP022412_2_980

49. Hexanoyl-[acyl-carrier protein]:malonyl-CoA C-acyltransferase(decarboxylating, oxoacyl- and enoyl-reducing) (rxn05326_c0), EC 2.3.1.85, 2.3.1.86
   H+ + NADH + (2E)-Hexenoyl-[acp] -> NAD + Hexanoyl-ACP  (cytosol)
   Genes: CP022412_2_1114 or CP022412_2_3154 or CP022412_2_421 or CP022412_2_980

50. (3R)-3-Hydroxypalmitoyl-[acyl-carrier-protein] hydro-lyase (rxn05332_c0), EC 2.3.1.85, 2.3.1.86
   R-3-hydroxypalmitoyl-acyl-carrierprotein- <-> H2O + (2E)-Hexadecenoyl-[acp]  (cytosol)
   Genes: CP022412_2_1114 or CP022412_2_1436 or CP022412_2_421 or CP022412_2_980

51. Hexadecanoyl-[acyl-carrier protein]:malonyl-CoA C-acyltransferase(decarboxylating, oxoacyl- and enoyl-reducing) (rxn05328_c0), EC 2.3.1.85, 2.3.1.86
   H+ + NADH + (2E)-Hexadecenoyl-[acp] -> NAD + hexadecanoyl-acp  (cytosol)
   Genes: CP022412_2_1114 or CP022412_2_3154 or CP022412_2_421 or CP022412_2_980

52. trans hexadecenoyl-[acp] reductase (rxn08392_c0), EC 1.3.1.9
   H+ + NADH + (2E)-Hexadecenoyl-[acp] -> NAD + Palmitoyl-ACP  (cytosol)
   Genes: CP022412_2_3154

53. (3R)-3-Hydroxybutanoyl-[acyl-carrier-protein] hydro-lyase (rxn05334_c0), EC 2.3.1.85, 2.3.1.86
   (R)-3-Hydroxyoctanoyl-[acyl-carrier protein] -> H2O + (2E)-Octenoyl-[acp]  (cytosol)
   Genes: CP022412_2_1114 or CP022412_2_1436 or CP022412_2_421 or CP022412_2_980

54. Octanoyl-[acyl-carrier protein]:malonyl-CoA C-acyltransferase(decarboxylating, oxoacyl- and enoyl-reducing) (rxn05325_c0), EC 2.3.1.85, 2.3.1.86
   H+ + NADH + (2E)-Octenoyl-[acp] -> NAD + Octanoyl-ACP  (cytosol)
   Genes: CP022412_2_1114 or CP022412_2_3154 or CP022412_2_421 or CP022412_2_980

55. (3R)-3-Hydroxypalmitoyl-[acyl-carrier-protein] hydro-lyase (rxn05335_c0), EC 2.3.1.85, 2.3.1.86
   HMA <-> H2O + (2E)-Tetradecenoyl-[acp]  (cytosol)
   Genes: CP022412_2_1114 or CP022412_2_1436 or CP022412_2_421 or CP022412_2_980

56. Tetradecanoyl-[acyl-carrier protein]:malonyl-CoA C-acyltransferase(decarboxylating, oxoacyl- and enoyl-reducing) (rxn05323_c0), EC 2.3.1.85, 2.3.1.86
   H+ + NADH + (2E)-Tetradecenoyl-[acp] -> NAD + Myristoyl-ACP  (cytosol)
   Genes: CP022412_2_1114 or CP022412_2_3154 or CP022412_2_421 or CP022412_2_980

57. 4-methyl-3-oxo-hexanoyl-ACP:NADP+ oxidoreductase (rxn05360_c0), EC 1.1.1.100
   H+ + NADPH + 4-methyl-3-oxo-hexanoyl-ACP <-> NADP + 4-methyl-3-hydroxy-hexanoyl-ACP  (cytosol)
   Genes: CP022412_2_1131

58. 6-methyl-3-oxo-octanoyl-ACP:NADP+ oxidoreductase (rxn05364_c0), EC 1.1.1.100
   H+ + NADPH + 6-methyl-3-oxo-octanoyl-ACP <-> NADP + 6-methyl-3-hydroxy-octanoyl-ACP  (cytosol)
   Genes: CP022412_2_1131

59. 8-methyl-3-oxo-decanoyl-ACP:NADP+ oxidoreductase (rxn05368_c0), EC 1.1.1.100
   H+ + NADPH + 8-methyl-3-oxo-decanoyl-ACP <-> NADP + 8-methyl-3-hydroxy-decanoyl-ACP  (cytosol)
   Genes: CP022412_2_1131

60. 10-methyl-3-oxo-dodecanoyl-ACP:NADP+ oxidoreductase (rxn05372_c0), EC 1.1.1.100
   H+ + NADPH + 10-methyl-3-oxo-dodecanoyl-ACP <-> NADP + 10-methyl-3-hydroxy-dodecanoyl-ACP  (cytosol)
   Genes: CP022412_2_1131

61. 12-methyl-3-oxo-tetra-decanoyl-ACP:NADP+ oxidoreductase (rxn05376_c0), EC 1.1.1.100
   H+ + NADPH + 12-methyl-3-oxo-tetra-decanoyl-ACP <-> NADP + 12-methyl-3-hydroxy-tetra-decanoyl-ACP  (cytosol)
   Genes: CP022412_2_1131

62. 14-methyl-3-oxo-hexa-decanoyl-ACP:NADP+ oxidoreductase (rxn05380_c0), EC 1.1.1.100
   H+ + NADPH + 14-methyl-3-oxo-hexa-decanoyl-ACP <-> NADP + 14-methyl-3-hydroxy-hexa-decanoyl-ACP  (cytosol)
   Genes: CP022412_2_1131

63. 5-methyl-3-oxo-hexanoyl-ACP:NADP+ oxidoreductase (rxn05385_c0), EC 1.1.1.100
   H+ + NADPH + 5-methyl-3-oxo-hexanoyl-ACP <-> NADP + 5-methyl-3-hydroxy-hexanoyl-ACP  (cytosol)
   Genes: CP022412_2_1131

64. 7-methyl-3-oxo-octanoyl-ACP:NADP+ oxidoreductase (rxn05389_c0), EC 1.1.1.100
   H+ + NADPH + 7-methyl-3-oxo-octanoyl-ACP <-> NADP + 7-methyl-3-hydroxy-octanoyl-ACP  (cytosol)
   Genes: CP022412_2_1131

65. 9-methyl-3-oxo-decanoyl-ACP:NADP+ oxidoreductase (rxn05393_c0), EC 1.1.1.100
   H+ + NADPH + 9-methyl-3-oxo-decanoyl-ACP <-> NADP + 9-methyl-3-hydroxy-decanoyl-ACP  (cytosol)
   Genes: CP022412_2_1131

66. 11-methyl-3-oxo-dodecanoyl-ACP:NADP+ oxidoreductase (rxn05397_c0), EC 1.1.1.100
   H+ + NADPH + 11-methyl-3-oxo-dodecanoyl-ACP <-> NADP + 11-methyl-3-hydroxy-dodecanoyl-ACP  (cytosol)
   Genes: CP022412_2_1131

67. 13-methyl-3-oxo-tetra-decanoyl-ACP:NADP+ oxidoreductase (rxn05401_c0), EC 1.1.1.100
   H+ + NADPH + 13-methyl-3-oxo-tetra-decanoyl-ACP <-> NADP + 13-methyl-3-hydroxy-tetra-decanoyl-ACP  (cytosol)
   Genes: CP022412_2_1131

68. 15-methyl-3-oxo-hexa-decanoyl-ACP:NADP+ oxidoreductase (rxn05405_c0), EC 1.1.1.100
   H+ + NADPH + 15-methyl-3-oxo-hexa-decanoyl-ACP <-> NADP + 15-methyl-3-hydroxy-hexa-decanoyl-ACP  (cytosol)
   Genes: CP022412_2_1131

69. 4-methyl-3-oxo-pentanoyl-ACP:NADP+ oxidoreductase (rxn05410_c0), EC 1.1.1.100
   H+ + NADPH + 4-methyl-3-oxo-pentanoyl-ACP <-> NADP + 4-methyl-3-hydroxy-pentanoyl-ACP  (cytosol)
   Genes: CP022412_2_1131

70. 6-methyl-3-oxo-heptanoyl-ACP:NADP+ oxidoreductase (rxn05414_c0), EC 1.1.1.100
   H+ + NADPH + 6-methyl-3-oxo-heptanoyl-ACP <-> NADP + 6-methyl-3-hydroxy-heptanoyl-ACP  (cytosol)
   Genes: CP022412_2_1131

71. 8-methyl-3-oxo-nonanoyl-ACP:NADP+ oxidoreductase (rxn05418_c0), EC 1.1.1.100
   H+ + NADPH + 8-methyl-3-oxo-nonanoyl-ACP <-> NADP + 8-methyl-3-hydroxy-nonanoyl-ACP  (cytosol)
   Genes: CP022412_2_1131

72. 10-methyl-3-oxo-undecanoyl-ACP:NADP+ oxidoreductase (rxn05422_c0), EC 1.1.1.100
   H+ + NADPH + 10-methyl-3-oxo-undecanoyl-ACP <-> NADP + 10-methyl-3-hydroxy-undecanoyl-ACP  (cytosol)
   Genes: CP022412_2_1131

73. 12-methyl-3-oxo-tridecanoyl-ACP:NADP+ oxidoreductase (rxn05426_c0), EC 1.1.1.100
   H+ + NADPH + 12-methyl-3-oxo-tridecanoyl-ACP <-> NADP + 12-methyl-3-hydroxy-tridecanoyl-ACP  (cytosol)
   Genes: CP022412_2_1131

74. 14-methyl-3-oxo-pentadecanoyl-ACP:NADP+ oxidoreductase (rxn05430_c0), EC 1.1.1.100
   H+ + NADPH + 14-methyl-3-oxo-pentadecanoyl-ACP <-> NADP + 14-methyl-3-hydroxy-pentadecanoyl-ACP  (cytosol)
   Genes: CP022412_2_1131

75. 3-Hydroxyoctodecanoyl-ACP:NADP+ oxidoreductase (rxn05461_c0), EC 1.1.1.100
   H+ + NADPH + 3-Oxooctodecanoyl-ACP <-> NADP + 3-Hydroxyoctodecanoyl-ACP  (cytosol)
   Genes: CP022412_2_1131

76. acyl-[acyl-carrier-protein]:NAD+ oxidoreductase (rxn05994_c0), EC 1.3.1.9
   H+ + NADH + trans-2,3-Dehydroacyl-[acyl-carrier protein] -> NAD + Acyl-[acyl-carrier protein]  (cytosol)
   Genes: CP022412_2_3154

77. (3R)-3-Hydroxypalmitoyl-[acyl-carrier protein] hydro-lyase (rxn06698_c0), EC 4.2.1.59
   R-3-hydroxypalmitoyl-acyl-carrierprotein- <-> H2O + 2-Hexadecenoyl-[acyl-carrier protein]  (cytosol)
   Genes: CP022412_2_1436

78. rxn07579 (rxn07579_c0), EC 1.3.1.9
   H+ + NADH + (2E)-Octadecenoyl-[acp] -> NAD + Stearoyl-[acyl-carrier protein]  (cytosol)
   Genes: CP022412_2_3154

79. butanoyl-CoA:carbon-dioxide ligase (ADP-forming) (rxn14157_c0), EC 6.4.1.3
   4 H+ + ATP + H2CO3 + Butyryl-CoA -> ADP + Phosphate + Ethylmalonyl-CoA  (cytosol)
   Genes: CP022412_2_3059 or CP022412_2_3277 or CP022412_2_3464